Path2Models BMID000000140433: Styrene degradation
Organism: Brachyspira pilosicoli (strain ATCC BAA-1826 / 95/1000)
2 reactions and 2 genes.
The model assigns no subsystems; reactions are grouped by the KEGG pathway of their KEGG reaction, so a group may be only a fragment of its pathway. Arrows are two-way because the pipeline did not curate directions.

- (S)-lactate + acetyl-CoA(4-) ⇌ lactoyl-CoA(4-) + acetate in the intracellular. R05508 (EC 2.8.3.1), encoded by BP951000_RS03140 [BP951000_0639].
- H2O + 4-fumarylacetoacetate(2-) ⇌ H(+) + acetoacetate + fumarate(2-) in the intracellular. 4-fumarylacetoacetate fumarylhydrolase (EC 3.7.1.2), encoded by MetaCyc_GHZ5_1590_MONOMER.